A KEGG organism pathway
Organism: Pseudomonas sp. NS1(2017) (Prokaryotes > Bacteria > other Gammaproteobacteria > Pseudomonas)
Genes are placed on KEGG's reference pathway by orthology. The organism may not use every step.
Only part of this genome's gene assignments is listed here.

Reactions:
L-Aspartate => 4-Phospho-L-aspartate. ATP + L-Aspartate <=> ADP + 4-Phospho-L-aspartate (R00480, EC 2.7.2.4). Catalysed by aspartate kinase: CI807_29940.
Sulfate => Adenylyl sulfate. ATP + Sulfate <=> Diphosphate + Adenylyl sulfate (R00529, EC 2.7.7.4). Catalysed by bifunctional enzyme CysN/CysC: CI807_10610; sulfate adenylyltransferase subunit 2: CI807_10605.
Pyruvate + L-Aspartate 4-semialdehyde => (2S,4S)-4-Hydroxy-2,3,4,5-tetrahydrodipicolinate. L-Aspartate 4-semialdehyde + Pyruvate <=> (2S,4S)-4-Hydroxy-2,3,4,5-tetrahydrodipicolinate + H2O (R10147, EC 4.3.3.7). Catalysed by 4-hydroxy-tetrahydrodipicolinate synthase: CI807_13930, CI807_14230, dapA (CI807_23460).
(2S,4S)-4-Hydroxy-2,3,4,5-tetrahydrodipicolinate => 2,3,4,5-Tetrahydrodipicolinate. 2,3,4,5-Tetrahydrodipicolinate + NAD+ + H2O <=> (2S,4S)-4-Hydroxy-2,3,4,5-tetrahydrodipicolinate + NADH + H+ (R04198, EC 1.17.1.8). Catalysed by 4-hydroxy-tetrahydrodipicolinate reductase: CI807_01910.
(2S,4S)-4-Hydroxy-2,3,4,5-tetrahydrodipicolinate => 2,3,4,5-Tetrahydrodipicolinate. 2,3,4,5-Tetrahydrodipicolinate + NADP+ + H2O <=> (2S,4S)-4-Hydroxy-2,3,4,5-tetrahydrodipicolinate + NADPH + H+ (R04199, EC 1.17.1.8). Catalysed by 4-hydroxy-tetrahydrodipicolinate reductase: CI807_01910.

Other genes on the map:
asd (CI807_27065): (GenBank) aspartate-semialdehyde dehydrogenase [K00133; EC 1.2.1.11]

Name of this pathway: Monobactam biosynthesis - Pseudomonas sp. NS1(2017)
KEGG pathway psns00261
Class: Metabolism > Biosynthesis of other secondary metabolites

Monobactams are beta-lactam antibiotics containing a monocyclic beta-lactam nucleus, which is structurally different from penicillin and cephalosporin core structures with another fused ring. This diagram shows biosynthesis of nocardicin A, a naturally occurring monobactam, via the pentapeptide formed by condensation of L-4-hydroxyphenylglycine (L-pHPG), L-arginine and L-serine. Other naturally occurring monobactams are also shown but the biosynthetic pathway is not yet fully characterized. Sulfazecin and other 3-aminomonobactamic acid derivatives are derived from serine or threonine, and tabtoxinine-beta-lactam is a phytotoxin. Aztreonam, a synthetic monobactam originally isolated as SQ 26,180 from Chromobacterium violaceum, is the first clinically used monobactam.
